Path2Models BMID000000142012: Steroid biosynthesis
Organism: Paenibacillus sp. (strain JDR-2)
3 reactions and 3 genes.
The model assigns no subsystems; reactions are grouped by the KEGG pathway of their KEGG reaction, so a group may be only a fragment of its pathway. Arrows are two-way because the pipeline did not curate directions.

reaction | equation | compartment | EC | gene rule | PMID
farnesyl-diphosphate:farnesyl-diphosphate farnesyltransferase | 2 Farnesyl diphosphate <=> diphosphate(3-) + presqualene diphosphate | intracellular | 2.5.1.-, 2.5.1.103, 2.5.1.21, 2.5.1.96 | Pjdr2_5389 or MetaCyc_GH5H_5492_MONOMER | -
presqualene-diphosphate diphosphate-lyase (reducing, squalene-forming) | H(+) + presqualene diphosphate + NADPH <=> diphosphate(3-) + squalene + NADP(+) | intracellular | 1.3.1.-, 1.3.1.96, 2.5.1.21 | Pjdr2_5389 or MetaCyc_GH5H_5492_MONOMER | -
(S)-2,3-Epoxysqualene mutase (cyclizing, cycloartenol-forming) | (S)-2,3-epoxysqualene <=> cycloartenol | intracellular | 5.4.99.8 | MetaCyc_GH5H_1352_MONOMER | -

Genes: Pjdr2_5389, MetaCyc_GH5H_5492_MONOMER, MetaCyc_GH5H_1352_MONOMER